ppGpp biosynthesis in an organism or community that the file does not name
Subsystem of Generated by homology with MetaCyc database (JunGeng/Microbiota-D3), a genome-scale metabolic model of an organism or community that the file does not name. It holds 3 reactions and 2 genes.

1. GTP pyrophosphokinase (GTPPYPHOSKIN-RXN), EC 2.7.6.5
   ATP + GTP -> AMP + pppGpp  (system)
   Genes: WP_003502044.1
   Rhea 22089; KEGG R00429

2. GDP diphosphokinase;GDP pyrophosphokinase (GDPPYPHOSKIN-RXN), EC 2.7.6.5
   ATP + GDP -> AMP + ppGpp  (system)
   Genes: WP_003502044.1
   Rhea 28099

3. GDP kinase (GDPKIN-RXN), EC 2.7.4.6
   ATP + GDP -> ADP + GTP  (system)
   Genes: WP_003497814.1
   Rhea 27687; KEGG R00330

Genes: WP_003502044.1, WP_003497814.1